Streptomycin biosynthesis in Ligilactobacillus salivarius
Subsystem of Lactobacillus salivarius strain CCuG47826 (Tjmoutinho/Lactobacillus), a genome-scale metabolic model of Ligilactobacillus salivarius. It holds 7 reactions and 8 genes.
The model file names no subsystems; reactions are grouped by the subsystem or pathway that their identifiers have in BiGG, VMH, KEGG or MetaCyc, so a group may be only a fragment of its pathway.

1. dTTP:alpha-D-glucose-1-phosphate thymidylyltransferase, EC 2.7.7.24
   Glucose-1-phosphate + TTP ⇌ PPi + dTDPglucose  (cytosol)
   Genes: 1624__SBML_DOT<SBML_DOT__peg_._903

2. dTDPglucose 4,6-hydro-lyase, EC 4.2.1.46
   dTDPglucose → H2O + dTDP-4-oxo-6-deoxy-D-glucose  (cytosol)
   Genes: 1624__SBML_DOT<SBML_DOT__peg_._901

3. dTDP-4-dehydro-6-deoxy-D-glucose 3,5-epimerase, EC 5.1.3.13
   dTDP-4-oxo-6-deoxy-D-glucose ⇌ dTDP-4-oxo-L-rhamnose  (cytosol)
   Genes: 1624__SBML_DOT<SBML_DOT__peg_._902

4. dTDP-6-deoxy-L-mannose:NADP+ 4-oxidoreductase, EC 1.1.1.133
   NADP + dTDP-rhamnose ⇌ NADPH + H+ + dTDP-4-oxo-L-rhamnose  (cytosol)
   Genes: 1624__SBML_DOT<SBML_DOT__peg_._900 or 1624__SBML_DOT<SBML_DOT__peg_._900

5. 1D-myo-Inositol 3-phosphate phosphohydrolase, EC 3.1.3.25
   H2O + Inositol 3-phosphate → Phosphate + L-Inositol  (cytosol)
   Genes: 1624__SBML_DOT<SBML_DOT__peg_._1851

6. ATP:streptomycin 6-phosphotransferase, EC 2.7.1.72
   ATP + Streptomycin ⇌ ADP + Streptomycin 6-phosphate  (cytosol)
   Genes: 1624__SBML_DOT<SBML_DOT__peg_._1716 or 1624__SBML_DOT<SBML_DOT__peg_._992

7. ATP:D-glucose 6-phosphotransferase, EC 2.7.1.1, 2.7.1.2
   ATP + D-Glucose ⇌ ADP + H+ + D-glucose-6-phosphate  (cytosol)
   Genes: 1624__SBML_DOT<SBML_DOT__peg_._1750